Organism: Homo sapiens
Category: Metabolic

Description:
A triglyceride (TG, triacylglycerol, TAG, or triacylglyceride) is an ester derived from glycerol and three fatty acids. Triglycerides are the main constituents of body fat in humans and other animals, as well as vegetable fat. They are also present in the blood to enable the bidirectional transference of adipose fat and blood glucose from the liver, and are a major component of human skin oils. (Wikipedia) De novo biosynthesis of triglycerides is also known as the phosphatidic acid pathway, and it is mainly associated with the liver and adipose tissue. All membrane-localized enzymes are coloured dark green in the image. First, dihydroxyacetone phosphate (or glycerone phosphate) from glycolysis is used by the cytosolic enzyme glycerol-3-phosphate dehydrogenase [NAD(+)] to synthesize sn-glycerol 3-phosphate. Second, the mitochondrial outer membrane enzyme glycerol-3-phosphate acyltransferase esterifies an acyl-group to the sn-1 position of sn-glycerol 3-phosphate to form 1-acyl-sn-glycerol 3-phosphate (lysophosphatidic acid or LPA). The next three steps are localized to the endoplasmic reticulum membrane. The enzyme 1-acyl-sn-glycerol-3-phosphate acyltransferase converts LPA into phosphatidic acid (1,2-diacyl-sn-glycerol 3-phosphate) by esterifying an acyl-group to the sn-2 position of the glycerol backbone. Next, magnesium-dependent phosphatidate phosphatase catalyzes the conversion of phosphatidic acid into diacylglycerol. Last, the enzyme diacylglycerol O-acyltransferase synthesizes triacylglycerol from diacylglycerol and a fatty acyl-CoA.

Proteins:
Glycerol-3-phosphate acyltransferase 1, mitochondrial (GPAM, Q9HCL2); Glycerol-3-phosphate dehydrogenase [NAD(+)], cytoplasmic (GPD1, P21695); 1-acyl-sn-glycerol-3-phosphate acyltransferase alpha (AGPAT1, Q99943); Diacylglycerol O-acyltransferase 1 (DGAT1, O75907); Phosphatidate phosphatase LPIN1 (LPIN1, Q14693)

Metabolites:
Coenzyme A; DG(i-24:0/i-19:0/0:0); Dihydroxyacetone phosphate; Glycerol 3-phosphate; Hydrogen Ion; Isodocosanoyl-CoA; Isononadecanoyl-CoA; Isotetracosanoyl-CoA; LPA(i-24:0/0:0); NAD; NADH; PA(i-24:0/i-19:0); Phosphate; TG(i-24:0/i-19:0/i-22:0); Water

Steps:
1. NADH + Dihydroxyacetone phosphate + Hydrogen Ion => NAD + Glycerol 3-phosphate; enzyme: Glycerol-3-phosphate dehydrogenase [NAD(+)], cytoplasmic (GPD1)
2. Isotetracosanoyl-CoA + Glycerol 3-phosphate => Coenzyme A + LPA(i-24:0/0:0); enzyme: Glycerol-3-phosphate acyltransferase 1, mitochondrial (GPAM)
3. Isononadecanoyl-CoA + LPA(i-24:0/0:0) => Coenzyme A + PA(i-24:0/i-19:0); enzyme: 1-acyl-sn-glycerol-3-phosphate acyltransferase alpha (AGPAT1)
4. PA(i-24:0/i-19:0) + Water => DG(i-24:0/i-19:0/0:0) + Phosphate; enzyme: Phosphatidate phosphatase LPIN1 (LPIN1)
5. DG(i-24:0/i-19:0/0:0) + Isodocosanoyl-CoA => TG(i-24:0/i-19:0/i-22:0) + Coenzyme A; enzyme: Diacylglycerol O-acyltransferase 1 (DGAT1)

Linked pathways:
Glycolysis via Dihydroxyacetone phosphate

References:
PMID 18238778, PMID 21873652, PMID 16214399, PMID 8944226, PMID 24549054, PMID 7772607, PMID 14702039, PMID 17974005

Pathway: De Novo Triacylglycerol Biosynthesis TG(i-24:0/i-19:0/i-22:0) (SMP0043204, PW044108)